One subsystem of Pichia pastoris GEM model (Ampholyt/ppa-yli-comparison), a genome-scale metabolic model of Komagataella pastoris: 30 reactions.

1. 4-Hydroxy-L-threonine synthase, EC 4.2.3, 4.2.3.1
   H2O + O-Phospho-4-hydroxy-L-threonine ⇌ Phosphate + 4-Hydroxy-L-threonine  (cytosol)

2. L-allo-threonine dehydrogenase, EC 1.1.1.381
   NADP + L-Allo-threonine ⇌ H+ + NADPH + L-2-Amino-3-oxobutanoate  (cytosol)

3. L-2-amino-3-oxobutanoate decarboxylation (spontaneous), EC 1.1.1.381
   H+ + L-2-Amino-3-oxobutanoate ⇌ CO2 + Aminoacetone  (cytosol)

4. L-allo-Threonine Aldolase
   L-Allo-threonine ⇌ Glycine + Acetaldehyde  (cytosol)

5. Threonine aldolase
   L-Threonine ⇌ Glycine + Acetaldehyde  (cytosol)

6. glycine hydroxymethyltransferase, EC 4.1.2.-
   H+ + 3-Hydroxy-N6,N6,N6-trimethyl-L-lysine ⇌ Glycine + 4-Trimethylammoniobutanal  (cytosol)

7. 4-trimethylaminobutyraldehyde dehydrogenase, EC 1.2.1.47
   H2O + NAD+ + 4-Trimethylammoniobutanal ⇌ 2 H+ + NADH + 4-Trimethylammoniobutanoate  (cytosol)

8. 4-Trimethylammoniobutanoate,2-oxoglutarate:oxygen oxidoreductase (3-hydroxylating), EC 1.14.11.1
   2-Oxoglutarate + Oxygen + 4-Trimethylammoniobutanoate ⇌ CO2 + Succinate + Carnitine  (cytosol)

9. trimethyllysine dioxygenase, EC 1.14.11.8
   2-Oxoglutarate + Oxygen + N6,N6,N6-Trimethyl-L-lysine ⇌ H+ + CO2 + Succinate + 3-Hydroxy-N6,N6,N6-trimethyl-L-lysine  (cytosol)

10. L-threonine deaminase, mitochondrial, EC 4.3.1.19
   L-Threonine ⇌ Ammonium + 2-Oxobutanoate  (mitochondria)

11. histone-lysine N-methyltransferase, nuclear
   S-Adenosyl-L-methionine + Protein lysine ⇌ S-Adenosyl-L-homocysteine + Protein N6-methyl-L-lysine  (cytosol)

12. histone-lysine N-methyltransferase, nuclear
   S-Adenosyl-L-methionine + Protein N6-methyl-L-lysine ⇌ S-Adenosyl-L-homocysteine + Protein N6,N6-dimethyl-L-lysine  (cytosol)

13. histone-lysine N-methyltransferase, nuclear, EC 2.1.1.60
   S-Adenosyl-L-methionine + Protein N6,N6-dimethyl-L-lysine ⇌ S-Adenosyl-L-homocysteine + Protein N6,N6,N6-trimethyl-L-lysine  (cytosol)

14. Hydrolases
   2 H2O + Protein N6,N6,N6-trimethyl-L-lysine ⇌ N6,N6,N6-Trimethyl-L-lysine + 2 Protein  (cytosol)

15. 2-oxoadipate dehydrogenase complex
   NAD+ + CoA + 2-Oxoadipate ⇌ CO2 + NADH + Glutaryl-CoA  (cytosol)

16. glutaryl-CoA dehydrogenase (citosol), EC 1.3.8.6, 1.3.99.7
   NAD+ + Glutaryl-CoA ⇌ CO2 + NADH + Crotonoyl-CoA  (cytosol)

17. 3-hydroxyacyl-CoA dehydratase (3-hydroxybutanoyl-CoA), EC 4.2.1.150, 4.2.1.17, 4.2.1.55
   H2O + Crotonoyl-CoA ⇌ (S)-3-Hydroxybutanoyl-CoA  (cytosol)

18. 3-hydroxyacyl-CoA dehydrogenase (acetoacetyl-CoA), EC 1.1.1.35
   NAD+ + (S)-3-Hydroxybutanoyl-CoA ⇌ H+ + NADH + Acetoacetyl-CoA  (cytosol)

19. 2-aminoadipate transaminase, EC 2.6.1.39
   L-Glutamate + 2-Oxoadipate ⇌ 2-Oxoglutarate + L-2-Aminoadipate  (cytosol)

20. L-aminoadipate-semialdehyde dehydrogenase (NADH), EC 1.2.1.31
   H+ + ATP + NADH + L-2-Aminoadipate ⇌ Diphosphate + NAD+ + AMP + L-2-Aminoadipate 6-semialdehyde  (cytosol)

21. L-aminoadipate-semialdehyde dehydrogenase (NADPH), EC 1.2.1.95, 1.2.1.
   H+ + ATP + NADPH + L-2-Aminoadipate ⇌ Diphosphate + AMP + NADP + L-2-Aminoadipate 6-semialdehyde  (cytosol)

22. L-aminoadipate-semialdehyde dehydrogenase (NADH), EC 1.2.1.31
   H2O + NAD+ + L-2-Aminoadipate 6-semialdehyde ⇌ 2 H+ + NADH + L-2-Aminoadipate  (cytosol)

23. saccharopine dehydrogenase (NADP, L-glutamate forming), EC 1.5.1.10, 1.5.1.9
   H+ + L-Glutamate + NADPH + L-2-Aminoadipate 6-semialdehyde ⇌ H2O + NADP + L-Saccharopine  (cytosol)

24. saccharopine dehydrogenase (NAD, L-lysine forming), EC 1.5.1.7
   H2O + NAD+ + L-Saccharopine ⇌ H+ + 2-Oxoglutarate + NADH + L-Lysine  (cytosol)

25. 2-methylcitrate dehydratase, mitochondrial
   Homocitrate ⇌ H2O + But-1-ene-1,2,4-tricarboxylate  (mitochondria)

26. homoacontinate hydratase, mitochondrial, EC 4.2.1.114, 4.2.1.36
   H2O + But-1-ene-1,2,4-tricarboxylate ⇌ Homoisocitrate  (mitochondria)

27. homoisocitrate dehydrogenase, EC 1.1.1.155, 1.1.1.286, 1.1.1.87
   NAD+ + Homoisocitrate ⇌ H+ + NADH + Oxaloglutarate  (mitochondria)

28. non-enzymatic reaction, EC 1.1.1.286, 1.1.1.87
   H+ + Oxaloglutarate ⇌ CO2 + 2-Oxoadipate  (mitochondria)

29. threonine synthase, EC 4.2.3.1
   H2O + O-Phospho-L-homoserine ⇌ Phosphate + L-Threonine  (cytosol)

30. L-threonine deaminase, EC 4.3.1.19
   L-Threonine ⇌ Ammonium + 2-Oxobutanoate  (cytosol)

Subsystem: Threonine and Lysine Metabolism